AGORA2 Escherichia coli KTE70: Unassigned
Organism: Escherichia coli KTE70
5 reactions and 8 genes.

1. Propanoate:CoA ligase (AMP-forming) irreversible (r0318i)
   ATP + proton + Propionate → Propinol adenylate + Diphosphate  (cytosol)
   Genes: WP_000078212.1 or A1UC_RS06255

2. Propinol Adenylate:Coa Ligase (AMP-Forming) Ec:6.2.1.17 Ec:6.2.1.1 (r0220)
   Propinol adenylate + Coenzyme A ⇌ AMP + proton + Propanoyl-CoA  (cytosol)
   Genes: A1UC_RS06255 or WP_000078212.1

3. ATP:(R)-Glycerate 3-Phosphotransferase Ec:2.7.1.31 (r0339)
   ATP + D-glycerate → 3-Phospho-D-glycerate + ADP + proton  (cytosol)
   Genes: (WP_001330611.1 or A1UC_RS22200) or (WP_001302086.1 or A1UC_RS03055 or A1UC_RS15045)

4. Isocitrate:NADP+ Oxidoreductase (Decarboxylating) Ec:1.1.1.42 (r0422)
   Isocitrate + Nicotinamide adenine dinucleotide phosphate ⇌ oxalatosuccinate(3-) + proton + Nicotinamide adenine dinucleotide phosphate - reduced  (cytosol)
   Genes: A1UC_RS17675

5. Oxalosuccinate:NADP+ Oxidoreductase (Decarboxylating) Ec:1.1.1.42 (r0082)
   oxalatosuccinate(3-) + proton → 2-Oxoglutarate + Carbon dioxide  (cytosol)
   Genes: A1UC_RS17675

Genes: A1UC_RS17675, A1UC_RS06255, WP_000078212.1, WP_001330611.1, A1UC_RS22200, WP_001302086.1, A1UC_RS03055, A1UC_RS15045